Vitamin B2 metabolism in Escherichia coli KTE94
Subsystem of AGORA2 Escherichia coli KTE94, a genome-scale metabolic model of Escherichia coli KTE94, version 2.01. It holds 16 reactions and 22 genes.

- D-ribulose 5-phosphate(2-) -> 3,4-dihydroxy-2-butanone 4-phosphate + Formate + H+ in the cytosol. 3,4-Dihydroxy-2-butanone-4-phosphate synthase (EC 4.1.99.12), encoded by 1169368.3.3422_6.peg.
- 4-(1-D-Ribitylamino)-5-aminouracil + 3,4-dihydroxy-2-butanone 4-phosphate -> 6,7-Dimethyl-8-(1-D-ribityl)lumazine + 2 H2O + phosphate in the cytosol. riboflavin synthase (EC 2.5.1.9), encoded by 1169368.3.562_8.peg.
- 2 6,7-Dimethyl-8-(1-D-ribityl)lumazine -> 4-(1-D-Ribitylamino)-5-aminouracil + Riboflavin in the cytosol. riboflavin synthase (EC 2.5.1.9), encoded by 1169368.3.1826_10.peg.
- CTP + Riboflavin <-> CDP + FMN + H+ in the cytosol. CTP:riboflavin 5-phosphotransferase, encoded by WP_001296434.1.
- FMN + H2O -> phosphate + Riboflavin in the cytosol. Acid Phosphatase (FMN) (EC 3.1.3.2), encoded by WP_000114251.1.
- ATP + Riboflavin -> ADP + FMN + H+ in the cytosol. Riboflavin Kinase (EC 2.7.1.26), encoded by 1169368.3.140_19_17.peg.
- ATP + FMN + H+ -> FAD + Diphosphate in the cytosol. FMN Adenylyltransferase (EC 2.7.7.2), encoded by 1169368.3.140_19_17.peg.
- FMN + H+ + NADH -> Reduced FMN + NAD+ in the cytosol. FMN reductase (EC 1.5.1.29), encoded by WGW_RS18450.
- 2,5-Diamino-6-(ribosylamino)-4-(3H)-pyrimidinone 5-phosphate + H2O + H+ -> 5-Amino-6-(5-phosphoribosylamino)uracil + Ammonium in the cytosol. diaminohydroxyphosphoribosylaminopryrimidine deaminase (25drapp) (EC 3.5.4.26), encoded by 1169368.3.561_2_5.peg.
- 5-Amino-6-(5-phosphoribosylamino)uracil + H+ + NADPH -> 5-Amino-6-(5-phosphoribitylamino)uracil + NADP+ in the cytosol. 5-amino-6-(5-phosphoribosylamino)uracil reductase (EC 1.1.1.193), encoded by 1169368.3.561_2_5.peg.
- 5-Amino-6-(5-phosphoribitylamino)uracil + H2O -> 4-(1-D-Ribitylamino)-5-aminouracil + phosphate in the cytosol. pyrimidine phosphatase (EC 3.1.3.-), encoded by WP_001350296.1.
- 4 Fe2+ + 4 H+ + O2 -> 4 Fe3+ + 2 H2O in the cytosol. Ferroxidase (EC 1.16.3.1), encoded by WGW_RS19285.
- GTP + 3 H2O -> 2,5-Diamino-6-hydroxy-4-(5-phosphoribosylamino)-pyrimidine + Formate + 2 H+ + Diphosphate in the cytosol. GTP cyclohydrolase II (EC 3.5.4.25), encoded by 1169368.3.1500.peg.
- 2,5-Diamino-6-hydroxy-4-(5-phosphoribosylamino)-pyrimidine + H2O + H+ -> 5-Amino-6-(5-phosphoribosylamino)uracil + Ammonium in the cytosol. diaminohydroxyphosphoribosylaminopyrimidine deaminase (EC 3.5.4.26), encoded by (WGW_RS21125 and WGW_RS21125) or (WGW_RS08570 or WP_001296347.1).
- ATP + GTP -> AMP + Guanosine 3-diphosphate 5-triphosphate + H+ in the cytosol. GTP diphosphokinase (EC 2.7.6.5), encoded by WGW_RS09105 or WGW_RS04465 or WP_000226815.1.
- H2O + NMN -> phosphate + N-Ribosylnicotinamide in the cytosol. 5-Nucleotidase (dTMP) (EC 3.1.3.35, 3.1.3.5, 3.1.3.89), encoded by (WGW_RS02950 or WGW_RS20800 or WGW_RS02960 or WGW_RS02965) or WGW_RS02325.